One subsystem of KBase model GCF_000284315.1, a genome-scale metabolic model of Leptospirillum ferrooxidans C2-3: 7 reactions and 4 genes.
The model file names no subsystems; reactions are grouped by the subsystem or pathway that their identifiers have in BiGG, VMH, KEGG or MetaCyc, so a group may be only a fragment of its pathway.

- H2O + Bactoprenyl diphosphate => Phosphate + 2 H+ + Undecaprenylphosphate in the cytosol. Undecaprenyl-diphosphate phosphohydrolase (EC 3.6.1.27), encoded by LFE_RS02260.
- Undecaprenylphosphate + UDPMurAc(oyl-L-Ala-D-gamma-Glu-L-Lys-D-Ala-D-Ala) <=> UMP + MurAc(oyl-L-Ala-D-gamma-Glu-L-Lys-D-Ala-D-Ala)-diphospho- undecaprenol in the cytosol. UDPMurAc(oyl-L-Ala-D-gamma-Glu-L-Lys-D-Ala-D-Ala):undecaprenyl-phosphate phospho-N-acetylmuramoyl-pentapeptide-transferase (EC 2.7.8.13), encoded by LFE_RS09235.
- Undecaprenylphosphate + UDP-N-acetylmuramoyl-L-alanyl-D-glutamyl-6-carboxy-L-lysyl-D-alanyl- D-alanine <=> UMP + Undecaprenyl-diphospho-N-acetylmuramoyl-L-alanyl-D-glutamyl-meso-2-6-diaminopimeloyl-D-alanyl-D-alanine in the cytosol. UDP-N-acetylmuramoyl-L-alanyl-gamma-D-glutamyl-meso-2,6-diaminopimeloyl-D-alanyl-D-alanine:undecaprenyl-phosphate phospho-N-acetylmuramoyl-pentapeptide-transferase (EC 2.7.8.13), encoded by LFE_RS09235.
- UDP-N-acetylglucosamine + Undecaprenyl-diphospho-N-acetylmuramoyl-L-alanyl-D-glutamyl-meso-2-6-diaminopimeloyl-D-alanyl-D-alanine <=> UDP + Undecaprenyl-diphospho-N-acetylmuramoyl--N-acetylglucosamine-L-ala-D-glu-meso-2-6-diaminopimeloyl-D-ala-D-ala in the cytosol. UDP-N-acetyl-D-glucosamine:undecaprenyl-diphospho-N-acetylmuramoyl-L-alanyl-gamma-D-glutamyl-meso-2,6-diaminopimeloyl-D-alanyl-D-alanine 4-beta-N-acetylglucosaminlytransferase (EC 2.4.1.227), encoded by LFE_RS09220.
- ATP + NH3 + Undecaprenyl-diphospho-N-acetylmuramoyl--N-acetylglucosamine-L-ala-D-glu-meso-2-6-diaminopimeloyl-D-ala-D-ala => ADP + Phosphate + H+ + Undecaprenyl-diphospho-N-acetylmuramoyl-(N-acetylglucosamine)-L-alanyl-D-glutaminyl-meso-2,6-diaminopimeloyl-D-alanyl-D-alanine in the cytosol. Undecaprenyl-diphospho-N-acetylmuramoyl-(N-acetylglucosamine)- (EC 6.3.1.2), encoded by LFE_RS03715.
- UDP-N-acetylglucosamine + MurAc(oyl-L-Ala-D-gamma-Glu-L-Lys-D-Ala-D-Ala)-diphospho- undecaprenol <=> UDP + Undecaprenyl-diphospho-N-acetylmuramoyl-(N-acetylglucosamine)-L-alanyl-gamma-D-glutamyl-L-lysyl-D-alanyl-D-alanine in the cytosol. UDP-N-acetyl-D-glucosamine:N-acetyl-alpha-D-muramyl(oyl-L-Ala-gamma-D-Glu-L-Lys-D-Ala-D-Ala)-diphosphoundecaprenol 4-beta-N-acetylglucosaminlytransferase (EC 2.4.1.227), encoded by LFE_RS09220.
- ATP + NH3 + Undecaprenyl-diphospho-N-acetylmuramoyl-(N-acetylglucosamine)-L-alanyl-gamma-D-glutamyl-L-lysyl-D-alanyl-D-alanine => ADP + Phosphate + H+ + Undecaprenyl-diphospho-N-acetylmuramoyl-(N-acetylglucosamine)-L-alanyl-D-isoglutaminyl-L-lysyl-D-alanyl-D-alanine in the cytosol. Undecaprenyl-diphospho-N-acetylmuramoyl-(N-acetylglucosamine)-L-alanyl-gamma-D-glutamyl-L-lysyl-D-alanyl-D-alanine:ammonia ligase (ADP-forming) (EC 6.3.5.-), encoded by LFE_RS03715.

Genes: LFE_RS09220, LFE_RS09235, LFE_RS03715, LFE_RS02260

Subsystem: Peptidoglycan biosynthesis